One subsystem of 1262882.0 (lanl/friendlyNets), a genome-scale metabolic model of Eubacterium sp. CAG:180: 3 reactions.
The model file names no subsystems; reactions are grouped by the subsystem or pathway that their identifiers have in BiGG, VMH, KEGG or MetaCyc, so a group may be only a fragment of its pathway.

- Carbamate + 2 H+ → CO2 + NH3 in the cytosol. carbamate hydro-lyase (EC 3.5.1.110, 4.2.1.104), no gene assigned.
- 6 Cytochrome c2+ + 8 H+ + Nitrite → 6 Cytochrome c3+ + 2 H2O + NH3 in the cytosol. ammonia:ferricytochrome-c oxidoreductase (EC 1.7.2.2), no gene assigned.
- 2 H+ + Nitrite + Cytochrome c2+ → NO + H2O + Cytochrome c3+ in the cytosol. nitric-oxide:ferricytochrome-c oxidoreductase (EC 1.7.2.1), no gene assigned.

Subsystem: Nitrogen metabolism